AAA028I14_SEED_model (joshamilton/Hamilton_acI_2017): Fatty acid elongation
Organism: an organism or community that the file does not name
18 reactions and 3 genes.
The model file names no subsystems; reactions are grouped by the subsystem or pathway that their identifiers have in BiGG, VMH, KEGG or MetaCyc, so a group may be only a fragment of its pathway.

1. (S)-3-Hydroxytetradecanoyl-CoA hydro-lyase, EC 4.2.1.74
   (S)-3-Hydroxytetradecanoyl-CoA ⇌ H2O + (2E)-Tetradecenoyl-CoA  (cytosol_0)
   Genes: AAA028I14_CDS_1266 or AAA028I14_CDS_1290

2. Lauroyl-CoA:acetyl-CoA C-acyltransferase, EC 2.3.1.16
   Lauroyl-CoA + Acetyl-CoA ⇌ CoA + 3-Oxotetradecanoyl-CoA  (cytosol_0)
   Genes: AAA028I14_CDS_1289

3. (S)-3-Hydroxytetradecanoyl-CoA:NAD+ oxidoreductase, EC 1.1.1.35
   NAD + (S)-3-Hydroxytetradecanoyl-CoA ⇌ H+ + NADH + 3-Oxotetradecanoyl-CoA  (cytosol_0)
   Genes: unknown gene and AAA028I14_CDS_1290

4. (S)-Hydroxydecanoyl-CoA:NAD+ oxidoreductase, EC 1.1.1.35
   (S)-Hydroxydecanoyl-CoA + NAD ⇌ H+ + NADH + 3-Oxodecanoyl-CoA  (cytosol_0)
   Genes: unknown gene and AAA028I14_CDS_1290

5. Octanoyl-CoA:acetyl-CoA C-acyltransferase, EC 2.3.1.16
   Octanoyl-CoA + Acetyl-CoA ⇌ 3-Oxodecanoyl-CoA + CoA  (cytosol_0)
   Genes: AAA028I14_CDS_1289

6. (S)-Hydroxydecanoyl-CoA hydro-lyase, EC 4.2.1.74
   (S)-Hydroxydecanoyl-CoA ⇌ H2O + (2E)-Decenoyl-CoA  (cytosol_0)
   Genes: AAA028I14_CDS_1266 or AAA028I14_CDS_1290

7. (S)-3-Hydroxydodecanoyl-CoA hydro-lyase, EC 4.2.1.74
   (S)-3-Hydroxydodecanoyl-CoA ⇌ (2E)-Dodecenoyl-CoA + H2O  (cytosol_0)
   Genes: AAA028I14_CDS_1266 or AAA028I14_CDS_1290

8. Hexanoyl-CoA:acetyl-CoA C-acyltransferase, EC 2.3.1.16
   Hexanoyl-CoA + Acetyl-CoA ⇌ 3-Oxooctanoyl-CoA + CoA  (cytosol_0)
   Genes: AAA028I14_CDS_1289

9. (S)-Hydroxyoctanoyl-CoA:NAD+ oxidoreductase, EC 1.1.1.35
   (S)-Hydroxyoctanoyl-CoA + NAD ⇌ H+ + NADH + 3-Oxooctanoyl-CoA  (cytosol_0)
   Genes: unknown gene and AAA028I14_CDS_1290

10. (S)-3-Hydroxyhexadecanoyl-CoA:NAD+ oxidoreductase, EC 1.1.1.35
   NAD + (S)-3-Hydroxyhexadecanoyl-CoA ⇌ H+ + 3-Oxopalmitoyl-CoA + NADH  (cytosol_0)
   Genes: unknown gene and AAA028I14_CDS_1290

11. myristoyl-CoA:acetylCoA C-myristoyltransferase, EC 2.3.1.16
   Myristoyl-CoA + Acetyl-CoA ⇌ 3-Oxopalmitoyl-CoA + CoA  (cytosol_0)
   Genes: AAA028I14_CDS_1289

12. (S)-3-Hydroxydodecanoyl-CoA:NAD+ oxidoreductase, EC 1.1.1.35
   (S)-3-Hydroxydodecanoyl-CoA + NAD ⇌ H+ + NADH + 3-Oxododecanoyl-CoA  (cytosol_0)
   Genes: unknown gene and AAA028I14_CDS_1290

13. Decanoyl-CoA:acetyl-CoA C-acyltransferase, EC 2.3.1.16
   Decanoyl-CoA + Acetyl-CoA ⇌ 3-Oxododecanoyl-CoA + CoA  (cytosol_0)
   Genes: AAA028I14_CDS_1289

14. (S)-Hydroxyhexanoyl-CoA hydro-lyase, EC 4.2.1.74
   (S)-Hydroxyhexanoyl-CoA ⇌ H2O + (2E)-Hexenoyl-CoA  (cytosol_0)
   Genes: AAA028I14_CDS_1266 or AAA028I14_CDS_1290

15. Acetyl-CoA:acetyl-CoA C-acetyltransferase, EC 2.3.1.16
   Butyryl-CoA + Acetyl-CoA ⇌ CoA + 3-Oxohexanoyl-CoA  (cytosol_0)
   Genes: AAA028I14_CDS_1289

16. (S)-Hydroxyhexanoyl-CoA:NAD+ oxidoreductase, EC 1.1.1.35
   NAD + (S)-Hydroxyhexanoyl-CoA ⇌ H+ + NADH + 3-Oxohexanoyl-CoA  (cytosol_0)
   Genes: unknown gene and AAA028I14_CDS_1290

17. (S)-3-Hydroxyhexadecanoyl-CoA hydro-lyase, EC 4.2.1.74
   (S)-3-Hydroxyhexadecanoyl-CoA ⇌ (2E)-Hexadecenoyl-CoA + H2O  (cytosol_0)
   Genes: AAA028I14_CDS_1266 or AAA028I14_CDS_1290

18. (S)-Hydroxyoctanoyl-CoA hydro-lyase, EC 4.2.1.74
   (S)-Hydroxyoctanoyl-CoA ⇌ H2O + (2E)-Octenoyl-CoA  (cytosol_0)
   Genes: AAA028I14_CDS_1266 or AAA028I14_CDS_1290